Methionine and cysteine metabolism in Bacillus subtilis BSn5
Subsystem of AGORA2 Bacillus subtilis BSn5, a genome-scale metabolic model of Bacillus subtilis BSn5, version 2.01. It holds 28 reactions and 25 genes.

reaction | equation | compartment | EC | gene rule | PMID
AHSERL3: O-Acetyl-L-homoserine acetate-lyase | O-Acetyl-L-homoserine + Reduced thioredoxin + thiosulfate(2-) <=> Acetate + proton + L-homocysteine + Sulfite + Oxidized thioredoxin | cytosol | 2.5.1.49 | BSN5_RS18230 | -
CYSS3r: cysteine synthase (Thiosulfate) | O-Acetyl-L-serine + Reduced thioredoxin + thiosulfate(2-) <=> Acetate + L-cysteine + proton + Sulfite + Oxidized thioredoxin | cytosol | 2.5.1.47 | BSN5_RS05770 or BSN5_RS12060 | -
CYSDS: Cysteine Desulfhydrase | L-cysteine + Water => Hydrogen sulfide + Ammonium + Pyruvate | cytosol | 4.4.1.1 | BSN5_RS04345 or (BSN5_RS18235 or BSN5_RS06685) | -
AHSERL2: O-acetylhomoserine (thiol)-lyase | O-Acetyl-L-homoserine + Hydrogen sulfide => Acetate + proton + L-homocysteine | cytosol | 2.5.1.49 | BSN5_RS18230 | -
CYSTS: Cystathionine Beta-Synthase | L-homocysteine + L-serine => L-cystathionine + Water | cytosol | 4.2.1.22 | BSN5_RS04350 | -
CYSTGL: Cystathionine G-Lyase | L-cystathionine + Water => 2-Oxobutanoate + L-cysteine + Ammonium | cytosol | 4.4.1.1 | BSN5_RS04345 | -
SHSL4r: O-succinylhomoserine lyase (elimination), reversible | Water + O-Succinyl-L-homoserine <=> 2-Oxobutanoate + proton + Ammonium + Succinate | cytosol | 4.2.99.9 | BSN5_RS18230 | -
SHSL1r: O-succinylhomoserine lyase reversible | L-cysteine + O-Succinyl-L-homoserine <=> L-cystathionine + proton + Succinate | cytosol | 4.2.99.9 | BSN5_RS18230 | -
CYSTL: cystathionine b-lyase | L-cystathionine + Water => L-homocysteine + Ammonium + Pyruvate | cytosol | 4.4.1.8 | BSN5_RS06685 or BSN5_RS18235 | -
HCYSMT: homocysteine S-methyltransferase | S-Adenosyl-L-methionine + L-homocysteine => S-Adenosyl-L-homocysteine + proton + L-methionine | cytosol | 2.1.1.10 | BSN5_RS13025 | -
5MTHCYST: Methyltransferase | 5 Methyltetrahydropteroyltri L glutamate + S-Adenosyl-L-homocysteine + proton <=> S-Adenosyl-L-methionine + Tetrahydropteroyltri L glutamate | cytosol | 2.1.1.- | BSN5_RS18960 | -
AMETDNAMT: S-Adenosyl-L-methionine DNA cytosine-5--methyltransferase | S-Adenosyl-L-methionine + DNA cytosine => S-Adenosyl-L-homocysteine + DNA 5-methylcytosine + proton | cytosol | - | BSN5_RS04360 | -
AHCYSNS_r: S-adenosylhomocysteine nucleosidase reversible | S-Adenosyl-L-homocysteine + Water <=> Adenine + S-Ribosyl-L-homocysteine | cytosol | 3.2.2.9 | BSN5_RS04355 and BSN5_RS04355 | -
RHCCE: S-ribosylhomocysteine cleavage enzyme | S-Ribosyl-L-homocysteine => 4,5-dihydroxy-2,3-pentanedione + L-homocysteine | cytosol | 4.4.1.21 | BSN5_RS06115 | -
HCYSMT2: Homocysteine Methyltransferase | L-homocysteine + S-Methyl-L-methionine => proton + 2 L-methionine | cytosol | 2.1.1.10 | BSN5_RS13025 | -
METAT: Methionine Adenosyltransferase | ATP + Water + L-methionine => S-Adenosyl-L-methionine + hydrogenphosphate + Diphosphate | cytosol | 2.5.1.6 | BSN5_RS06055 | -
METSOXR1r: L-methionine-S-oxide reductase, reversible | L-Methionine Sulfoxide + Reduced thioredoxin <=> Water + L-methionine + Oxidized thioredoxin | cytosol | 1.8.4.13, 1.8.4.14 | BSN5_RS01280 | -
MTHPTGHM: 5 methyltetrahydropteroyltriglutamate homocysteine S methyltransferase | 5 Methyltetrahydropteroyltri L glutamate + L-homocysteine => L-methionine + Tetrahydropteroyltri L glutamate | cytosol | 2.1.1.14 | BSN5_RS18960 | -
METB1: O-Acetyl-L-homoserine succinate-lyase (adding cysteine) | O-Acetyl-L-homoserine + L-cysteine => Acetate + L-cystathionine + proton | cytosol | 2.5.1.48 | BSN5_RS18230 | -
CYSS: cysteine synthase | O-Acetyl-L-serine + Hydrogen sulfide => Acetate + L-cysteine + proton | cytosol | 2.5.1.47 | BSN5_RS05770 or BSN5_RS12060 | -
HKMPPI: 2-Hydroxy-3-keto-5-methylthiopentenyl-1-phosphate isomerase | 2-Hydroxy-3-keto-5-methylthiopentenyl-1-phosphate => 2,3-diketo-5-methylthio-1-phosphopentane | cytosol | 5.3.2.5 | BSN5_RS19185 | -
DKMPPD3: Acireductone Synthase (Homo Sapiens) | 2,3-diketo-5-methylthio-1-phosphopentane + Water => 1,2-Dihydroxy-5-(Methylthio)Pent-1-En-3-One + proton + hydrogenphosphate | cytosol | - | BSN5_RS19190 | -
DKMPPD2: Acireductone Dixoygenase 1 (Homo Sapiens) | 1,2-Dihydroxy-5-(Methylthio)Pent-1-En-3-One + O2 => 2-keto-4-methylthiobutyrate + Formate + proton | cytosol | - | BSN5_RS19200 | -
UNK3: 2-keto-4-methylthiobutyrate transamination | 2-keto-4-methylthiobutyrate + L-glutamate => 2-Oxoglutarate + L-methionine | cytosol | 2.6.1.5, 2.6.1.57 | BSN5_RS09900 or BSN5_RS19180 | -
HSST: homoserine O-succinyltransferase | L-homoserine + Succinyl-CoA => Coenzyme A + O-Succinyl-L-homoserine | cytosol | 2.3.1.46 | BSN5_RS01395 | -
RE3009C | Phosphoadenosine phosphosulfate + Reduced thioredoxin => 2 proton + adenosine 3,5-bismonophosphate(4-) + Sulfite + Oxidized thioredoxin | cytosol | - | (BSN5_RS17725 or BSN5_RS20230) and (BSN5_RS17725 or BSN5_RS20230) | -
SERATi: Serine acetyltransferase (EC 2.3.1.30) | Acetyl-CoA + L-serine => O-Acetyl-L-serine + Coenzyme A | cytosol | 2.3.1.30 | BSN5_RS12200 | -
r0060: L-Serine Ammonia-Lyase Ec:4.3.1.17 | L-serine => Ammonium + Pyruvate | cytosol | 4.3.1.17 | BSN5_RS20370 and BSN5_RS20375 | -

Genes: BSN5_RS18960, BSN5_RS04355, BSN5_RS18230, BSN5_RS04360, BSN5_RS04345, BSN5_RS18235, BSN5_RS06685, BSN5_RS05770, BSN5_RS12060, BSN5_RS04350, BSN5_RS19200, BSN5_RS19190, BSN5_RS13025, BSN5_RS19185, BSN5_RS01395, BSN5_RS06055, BSN5_RS01280, BSN5_RS17725, BSN5_RS20230, BSN5_RS06115, BSN5_RS12200, BSN5_RS09900, BSN5_RS19180, BSN5_RS20370, BSN5_RS20375